Glycerophospholipid metabolism in Streptococcus agalactiae CCUG 91
Subsystem of AGORA2 Streptococcus agalactiae CCUG 91, a genome-scale metabolic model of Streptococcus agalactiae CCUG 91, version 2.01. It holds 131 reactions and 42 genes.

reaction | equation | compartment | EC | gene rule | PMID
14-methyl-hexa-decanoyl-ACP[acyl-carrier-protein] transferase | 14-methyl-hexa-decanoyl-ACP + CoA <=> acyl carrier protein + fa12coa,Anteiso-C17:0 CoA Anteisoheptadecanoyl-CoA | cytosol | 2.3.1.180 | SAG0049_RS120990 or WP_001045399.1 | -
2-methylbutanoyl-CoA[acyl-carrier-protein] transferase | 2-methylbutanoyl-CoA(4-) + acyl carrier protein <=> 2-methylbutanoyl-ACP,2-methylbutyryl-ACP + CoA | cytosol | 2.3.1.180 | WP_001045399.1 or SAG0049_RS120990 | -
12-methyl-tetra-decanoyl-ACP[acyl-carrier-protein] transferase | 12-methyl-tetra-decanoyl-ACP + CoA <=> acyl carrier protein + fa4coa,Anteiso-C15:0 CoA Anteisopentadecanoyl-CoA | cytosol | 2.3.1.180 | SAG0049_RS120990 or WP_001045399.1 | -
2-methylpropionyl-CoA[acyl-carrier-protein] transferase | acyl carrier protein + isobutyryl-CoA(4-) <=> 2-methylpropionyl-ACP,isobutyryl-ACP + CoA | cytosol | 2.3.1.180 | SAG0049_RS120990 or WP_001045399.1 | -
14-methyl-pentadecanoyl-ACP[acyl-carrier-protein] transferase | 14-methyl-pentadecanoyl-ACP + CoA <=> acyl carrier protein + fa6coa,Iso-C16:0 CoA Isohexadecanoyl-CoA | cytosol | 2.3.1.180 | SAG0049_RS120990 or WP_001045399.1 | -
15-methyl-hexa-decanoyl-ACP[acyl-carrier-protein] transferase | 15-methyl-hexa-decanoyl-ACP + CoA <=> acyl carrier protein + fa11coa, Iso-C17:0 CoA Isoheptadecanoyl-CoA | cytosol | 2.3.1.180 | WP_001045399.1 or SAG0049_RS120990 | -
13-methyl-tetra-decanoyl-ACP[acyl-carrier-protein] transferase | 13-methyl-tetra-decanoyl-ACP + CoA <=> acyl carrier protein + fa3coa,Iso-C15:0 CoA Isopentadecanoyl-CoA | cytosol | 2.3.1.180 | SAG0049_RS120990 or WP_001045399.1 | -
12-methyl-tridecanoyl-ACP[acyl-carrier-protein] transferase | 12-methyl-tridecanoyl-ACP + CoA <=> acyl carrier protein + fa1coa,Iso-C14:0 CoA Isotetradecanoyl-CoA | cytosol | 2.3.1.180 | WP_001045399.1 or SAG0049_RS120990 | -
3-methylbutanoyl-CoA[acyl-carrier-protein] transferase | acyl carrier protein + Isovaleryl-CoA <=> 3-methylbutanoyl-ACP,isovaleryl-ACP + CoA | cytosol | 2.3.1.180 | WP_001045399.1 or SAG0049_RS120990 | -
hexadecanoyl-ACP[acyl-carrier-protein] transferase | CoA + Palmitoyl-ACP (n-C16:0ACP) <=> acyl carrier protein + Palmitoyl-CoA (n-C16:0CoA) | cytosol | 2.3.1.180 | WP_001045399.1 or SAG0049_RS120990 | -
stearyl-ACP[acyl-carrier-protein] transferase | CoA + Octadecanoyl-ACP (n-C18:0ACP) <=> acyl carrier protein + Stearoyl-CoA (n-C18:0CoA) | cytosol | 2.3.1.180 | SAG0049_RS120990 or WP_001045399.1 | -
tetradecanoyl-ACP[acyl-carrier-protein] transferase | CoA + Myristoyl-ACP (n-C14:0ACP) <=> acyl carrier protein + Tetradecanoyl-CoA (n-C14:0CoA) | cytosol | 2.3.1.180 | WP_001045399.1 or SAG0049_RS120990 | -
myristoyl-1-acylglycerol-3-phosphate O-acyltransferase | 1-tetradecanoyl-sn-glycerol 3-phosphate + Tetradecanoyl-CoA (n-C14:0CoA) => CoA + 1,2-ditetradecanoyl-sn-glycerol 3-phosphate | cytosol | 2.3.1.51 | SAG0049_RS119515 | -
CDP-diacylglycerol synthetase (n-C14:0) | CTP + H+ + 1,2-ditetradecanoyl-sn-glycerol 3-phosphate => CDP-1,2-ditetradecanoylglycerol + Diphosphate | cytosol | 2.7.7.41 | QOR44_RS09075 [WP_000664686.1] or SAG0049_RS117045 | -
Phosphatidylglycerol synthase (n-C14:0) | CDP-1,2-ditetradecanoylglycerol + Glycerol 3-phosphate => CMP + H+ + Phosphatidylglycerophosphate (ditetradecanoyl, n-C14:0) | cytosol | 2.7.8.5 | WP_000976003.1 or SAG0049_RS111960 | -
phosphatidylglycerol phosphate phosphatase (n-C14:0) | H2O + Phosphatidylglycerophosphate (ditetradecanoyl, n-C14:0) => Phosphatidylglycerol (ditetradecanoyl, n-C14:0) + phosphate | cytosol | 3.1.3.27 | SAG0049_RS112690 | -
myristoyl-cardiolipin synthase | 2 Phosphatidylglycerol (ditetradecanoyl, n-C14:0) <=> cardiolipin (tetratetradecanoyl, n-C14:0) + Glycerol | cytosol | 2.7.8.- | SAG0049_RS115110 | -
palmitoyl-cardiolipin synthase | 2 Phosphatidylglycerol (dihexadecanoyl, n-C16:0) <=> cardiolipin (tetrahexadecanoyl, n-C16:0) + Glycerol | cytosol | 2.7.8.- | SAG0049_RS115110 | -
stearoyl-cardiolipin synthase | 2 Phosphatidylglycerol (dioctadecanoyl, n-C18:0) <=> cardiolipin (tetraoctadecanoyl, n-C18:0) + Glycerol | cytosol | 2.7.8.- | SAG0049_RS115110 | -
anteisopentadecanoyl-cardiolipin synthase | 2 Phosphatidylglycerol (12-methyl-tetradecanoyl, anteiso-C15) <=> cardiolipin (12-methyl-tetradecanoyl, anteiso-C15) + Glycerol | cytosol | 2.7.8.- | SAG0049_RS115110 | -
anteisoheptadecanoyl-cardiolipin synthase | 2 Phosphatidylglycerol (14-methyl-hexadecanoyl, anteiso-C17) <=> cardiolipin (14-methyl-hexadecanoyl, anteiso-C17) + Glycerol | cytosol | 2.7.8.- | SAG0049_RS115110 | -
isotetradecanoyl-cardiolipin synthase | 2 Phosphatidylglycerol (12-methyltridecanoyl, iso-C14) <=> cardiolipin (12-methyl-tridecanoyl, iso-C14) + Glycerol | cytosol | 2.7.8.- | SAG0049_RS115110 | -
isopentadecanoyl-cardiolipin synthase | 2 Phosphatidylglycerol (13-methyltetradecanoyl, iso-C15) <=> cardiolipin (13-methyl-tetradecanoyl, iso-C15) + Glycerol | cytosol | 2.7.8.- | SAG0049_RS115110 | -
isohexadecanoyl-cardiolipin synthase | 2 Phosphatidylglycerol (14-methylpentadecanoyl, iso-C16) <=> cardiolipin (14-methyl-pentadecanoyl, iso-C16) + Glycerol | cytosol | 2.7.8.- | SAG0049_RS115110 | -
isoheptadecanoyl-cardiolipin synthase | 2 Phosphatidylglycerol (15-methyl-hexadecanoyl, iso-C17) <=> cardiolipin (15-methyl-hexadecanoyl, iso-C17) + Glycerol | cytosol | 2.7.8.- | SAG0049_RS115110 | -
Glycerol dehydrogenase | Glycerol + NAD+ => glycerone + H+ + NADH | cytosol | 1.1.1.6 | (QOR44_RS01865 [WP_000862118.1] or SAG0049_RS116290 or SAG0049_RS114600 or QOR44_RS09470 [WP_000210838.1]) or (SAG0049_RS116290 or SAG0049_RS114600 or QOR44_RS09470 [WP_000210838.1] or QOR44_RS01865 [WP_000862118.1]) | -
Glycerol Kinase | ATP + Glycerol => ADP + Glycerol 3-phosphate + H+ | cytosol | 2.7.1.30 | SAG0049_RS116580 or WP_000093523.1 | -
glycerol-3-phosphate acyltransferase (C12:0) | Dodecanoyl-ACP (n-C12:0ACP) + Glycerol 3-phosphate => 1-acyl-sn-glycerol 3-phosphate(2-) + acyl carrier protein | cytosol | 2.3.1.15 | WP_001877125.1 or (SAG0049_RS115615 and SAG0049_RS113600) | -
1-tetradecanoyl-sn-glycerol 3-phosphate O-acyltransferase (n-C12:0) | 1-acyl-sn-glycerol 3-phosphate(2-) + Dodecanoyl-ACP (n-C12:0ACP) => acyl carrier protein + 1,2-didodecanoyl-sn-glycerol 3-phosphate | cytosol | 2.3.1.51 | SAG0049_RS119515 | -
CDP-diacylglycerol synthetase (n-C12:0) | CTP + H+ + 1,2-didodecanoyl-sn-glycerol 3-phosphate => CDP-1,2-didodecanoylglycerol + Diphosphate | cytosol | 2.7.7.41 | SAG0049_RS117045 or QOR44_RS09075 [WP_000664686.1] | -
Phosphatidylglycerol synthase (n-C12:0) | CDP-1,2-didodecanoylglycerol + Glycerol 3-phosphate => CMP + H+ + Phosphatidylglycerophosphate (didodecanoyl, n-C12:0) | cytosol | 2.7.8.5 | WP_000976003.1 or SAG0049_RS111960 | -
phosphatidylglycerol phosphate phosphatase (n-C14:0) | H2O + Phosphatidylglycerophosphate (didodecanoyl, n-C12:0) => Phosphatidylglycerol (didodecanoyl, n-C12:0) + phosphate | cytosol | 3.1.3.27 | SAG0049_RS112690 | -
glycerol-3-phosphate acyltransferase (C14:0) | Glycerol 3-phosphate + Myristoyl-ACP (n-C14:0ACP) => 1-tetradecanoyl-sn-glycerol 3-phosphate + acyl carrier protein | cytosol | 2.3.1.15 | WP_001877125.1 or (SAG0049_RS113600 and SAG0049_RS115615) | -
1-tetradecanoyl-sn-glycerol 3-phosphate O-acyltransferase (n-C14:0) | 1-tetradecanoyl-sn-glycerol 3-phosphate + Myristoyl-ACP (n-C14:0ACP) => acyl carrier protein + 1,2-ditetradecanoyl-sn-glycerol 3-phosphate | cytosol | 2.3.1.51 | SAG0049_RS119515 | -
glycerol-3-phosphate acyltransferase (C14:1) | Glycerol 3-phosphate + cis-tetradec-7-enoyl-[acyl-carrier protein] (n-C14:1) => 1-tetradec-7-enoyl-sn-glycerol 3-phosphate + acyl carrier protein | cytosol | 2.3.1.15 | WP_001877125.1 or (SAG0049_RS113600 and SAG0049_RS115615) | -
1-tetradec-7-enoyl-sn-glycerol 3-phosphate O-acyltransferase (n-C14:1) | 1-tetradec-7-enoyl-sn-glycerol 3-phosphate + cis-tetradec-7-enoyl-[acyl-carrier protein] (n-C14:1) => acyl carrier protein + 1,2-ditetradec-7-enoyl-sn-glycerol 3-phosphate | cytosol | 2.3.1.51 | SAG0049_RS119515 | -
CDP-diacylglycerol synthetase (n-C14:1) | CTP + H+ + 1,2-ditetradec-7-enoyl-sn-glycerol 3-phosphate => CDP-1,2-ditetradec-7-enoylglycerol + Diphosphate | cytosol | 2.7.7.41 | QOR44_RS09075 [WP_000664686.1] or SAG0049_RS117045 | -
Phosphatidylglycerol synthase (n-C14:1) | CDP-1,2-ditetradec-7-enoylglycerol + Glycerol 3-phosphate => CMP + H+ + Phosphatidylglycerophosphate (ditetradec-7-enoyl, n-C14:1) | cytosol | 2.7.8.5 | SAG0049_RS111960 or WP_000976003.1 | -
phosphatidylglycerol phosphate phosphatase (n-C14:1) | H2O + Phosphatidylglycerophosphate (ditetradec-7-enoyl, n-C14:1) => Phosphatidylglycerol (ditetradec-7-enoyl, n-C14:1) + phosphate | cytosol | 3.1.3.27 | SAG0049_RS112690 | -
glycerol-3-phosphate acyltransferase (C16:0) | Glycerol 3-phosphate + Palmitoyl-ACP (n-C16:0ACP) => 1-hexadecanoyl-sn-glycerol 3-phosphate + acyl carrier protein | cytosol | 2.3.1.15 | WP_001877125.1 or (SAG0049_RS115615 and SAG0049_RS113600) | -
palmitoyl-1-acylglycerol-3-phosphate O-acyltransferase | 1-hexadecanoyl-sn-glycerol 3-phosphate + Palmitoyl-CoA (n-C16:0CoA) => CoA + 1,2-dihexadecanoyl-sn-glycerol 3-phosphate | cytosol | 2.3.1.51 | SAG0049_RS119515 | -
CDP-diacylglycerol synthetase (n-C16:0) | CTP + H+ + 1,2-dihexadecanoyl-sn-glycerol 3-phosphate => CDP-1,2-dihexadecanoylglycerol + Diphosphate | cytosol | 2.7.7.41 | QOR44_RS09075 [WP_000664686.1] or SAG0049_RS117045 | -
Phosphatidylglycerol synthase (n-C16:0) | CDP-1,2-dihexadecanoylglycerol + Glycerol 3-phosphate => CMP + H+ + Phosphatidylglycerophosphate (dihexadecanoyl, n-C16:0) | cytosol | 2.7.8.5 | SAG0049_RS111960 or WP_000976003.1 | -
phosphatidylglycerol phosphate phosphatase (n-C16:0) | H2O + Phosphatidylglycerophosphate (dihexadecanoyl, n-C16:0) => Phosphatidylglycerol (dihexadecanoyl, n-C16:0) + phosphate | cytosol | 3.1.3.27 | SAG0049_RS112690 | -
1-hexadecanoyl-sn-glycerol 3-phosphate O-acyltransferase (n-C16:0) | 1-hexadecanoyl-sn-glycerol 3-phosphate + Palmitoyl-ACP (n-C16:0ACP) => acyl carrier protein + 1,2-dihexadecanoyl-sn-glycerol 3-phosphate | cytosol | 2.3.1.51 | SAG0049_RS119515 | -
glycerol-3-phosphate acyltransferase (C16:1) | Glycerol 3-phosphate + cis-hexadec-9-enoyl-[acyl-carrier protein] (n-C16:1) => 1-hexadec-9-enoyl-sn-glycerol 3-phosphate + acyl carrier protein | cytosol | 2.3.1.15 | WP_001877125.1 or (SAG0049_RS115615 and SAG0049_RS113600) | -
1-hexadec-7-enoyl-sn-glycerol 3-phosphate O-acyltransferase (n-C16:1) | 1-hexadec-9-enoyl-sn-glycerol 3-phosphate + cis-hexadec-9-enoyl-[acyl-carrier protein] (n-C16:1) => acyl carrier protein + 1,2-dihexadec-9-enoyl-sn-glycerol 3-phosphate | cytosol | 2.3.1.51 | SAG0049_RS119515 | -
CDP-diacylglycerol synthetase (n-C16:1) | CTP + H+ + 1,2-dihexadec-9-enoyl-sn-glycerol 3-phosphate => CDP-1,2-dihexadec-9-enoylglycerol + Diphosphate | cytosol | 2.7.7.41 | QOR44_RS09075 [WP_000664686.1] or SAG0049_RS117045 | -
Phosphatidylglycerol synthase (n-C16:1) | CDP-1,2-dihexadec-9-enoylglycerol + Glycerol 3-phosphate => CMP + H+ + Phosphatidylglycerophosphate (dihexadec-9-enoyl, n-C16:1) | cytosol | 2.7.8.5 | SAG0049_RS111960 or WP_000976003.1 | -
phosphatidylglycerol phosphate phosphatase (n-C16:1) | H2O + Phosphatidylglycerophosphate (dihexadec-9-enoyl, n-C16:1) => Phosphatidylglycerol (dihexadec-9-enoyl, n-C16:1) + phosphate | cytosol | 3.1.3.27 | SAG0049_RS112690 | -
glycerol-3-phosphate acyltransferase (C18:0) | Glycerol 3-phosphate + Octadecanoyl-ACP (n-C18:0ACP) => 1-octadecanoyl-sn-glycerol 3-phosphate + acyl carrier protein | cytosol | 2.3.1.15 | WP_001877125.1 or (SAG0049_RS115615 and SAG0049_RS113600) | -
stearoyl-1-acylglycerol-3-phosphate O-acyltransferase | 1-octadecanoyl-sn-glycerol 3-phosphate + Stearoyl-CoA (n-C18:0CoA) => CoA + 1,2-dioctadecanoyl-sn-glycerol 3-phosphate | cytosol | 2.3.1.51 | SAG0049_RS119515 | -
CDP-diacylglycerol synthetase (n-C18:0) | CTP + H+ + 1,2-dioctadecanoyl-sn-glycerol 3-phosphate => CDP-1,2-dioctadecanoylglycerol + Diphosphate | cytosol | 2.7.7.41 | QOR44_RS09075 [WP_000664686.1] or SAG0049_RS117045 | -
Phosphatidylglycerol synthase (n-C18:0) | CDP-1,2-dioctadecanoylglycerol + Glycerol 3-phosphate => CMP + H+ + Phosphatidylglycerophosphate (dioctadecanoyl, n-C18:0) | cytosol | 2.7.8.5 | WP_000976003.1 or SAG0049_RS111960 | -
phosphatidylglycerol phosphate phosphatase (n-C18:0) | H2O + Phosphatidylglycerophosphate (dioctadecanoyl, n-C18:0) => Phosphatidylglycerol (dioctadecanoyl, n-C18:0) + phosphate | cytosol | 3.1.3.27 | SAG0049_RS112690 | -
Phosphatidylserine syntase (n-C18:0) | CDP-1,2-dioctadecanoylglycerol + L-serine => CMP + H+ + phosphatidylserine (dioctadecanoyl, n-C18:0) | cytosol | 2.7.8.8 | - | -
Phosphatidylserine decarboxylase (n-C18:0) | H+ + phosphatidylserine (dioctadecanoyl, n-C18:0) => CO2 + phosphatidylethanolamine (dioctadecanoyl, n-C18:0) | cytosol | 4.1.1.65 | - | -
Phosphatidate phosphatase (n-C18:0) | H2O + 1,2-dioctadecanoyl-sn-glycerol 3-phosphate => 1,2-Diacyl-sn-glycerol (dioctadecanoyl, n-C18:0) + phosphate | cytosol | 3.1.3.4 | - | -
diacylglycerol kinase (n-C18:0) | 1,2-Diacyl-sn-glycerol (dioctadecanoyl, n-C18:0) + ATP => ADP + H+ + 1,2-dioctadecanoyl-sn-glycerol 3-phosphate | cytosol | 2.7.1.107 | WP_000177413.1 or WP_000833757.1 or WP_000744293.1 or SAG0049_RS120335 | -
1-octadecanoyl-sn-glycerol 3-phosphate O-acyltransferase (n-C18:0) | 1-octadecanoyl-sn-glycerol 3-phosphate + Octadecanoyl-ACP (n-C18:0ACP) => acyl carrier protein + 1,2-dioctadecanoyl-sn-glycerol 3-phosphate | cytosol | 2.3.1.51 | SAG0049_RS119515 | -
glycerol-3-phosphate acyltransferase (C18:1) | Glycerol 3-phosphate + cis-octadec-11-enoyl-[acyl-carrier protein] (n-C18:1) => 1-octadec-11-enoyl-sn-glycerol 3-phosphate + acyl carrier protein | cytosol | 2.3.1.15 | WP_001877125.1 or (SAG0049_RS113600 and SAG0049_RS115615) | -
1-octadec-7-enoyl-sn-glycerol 3-phosphate O-acyltransferase (n-C18:1) | 1-octadec-11-enoyl-sn-glycerol 3-phosphate + cis-octadec-11-enoyl-[acyl-carrier protein] (n-C18:1) => acyl carrier protein + 1,2-dioctadec-11-enoyl-sn-glycerol 3-phosphate | cytosol | 2.3.1.51 | SAG0049_RS119515 | -
CDP-diacylglycerol synthetase (n-C18:1) | CTP + H+ + 1,2-dioctadec-11-enoyl-sn-glycerol 3-phosphate => CDP-1,2-dioctadec-11-enoylglycerol + Diphosphate | cytosol | 2.7.7.41 | QOR44_RS09075 [WP_000664686.1] or SAG0049_RS117045 | -
Phosphatidylglycerol synthase (n-C18:1) | CDP-1,2-dioctadec-11-enoylglycerol + Glycerol 3-phosphate => CMP + H+ + Phosphatidylglycerophosphate (dioctadec-11-enoyl, n-C18:1) | cytosol | 2.7.8.5 | SAG0049_RS111960 or WP_000976003.1 | -
phosphatidylglycerol phosphate phosphatase (n-C18:1) | H2O + Phosphatidylglycerophosphate (dioctadec-11-enoyl, n-C18:1) => Phosphatidylglycerol (dioctadec-11-enoyl, n-C18:1) + phosphate | cytosol | 3.1.3.27 | SAG0049_RS112690 | -
anteisopentadecanoyl-glycerol-3-phosphate O-acyltransferase | fa4coa,Anteiso-C15:0 CoA Anteisopentadecanoyl-CoA + Glycerol 3-phosphate + H+ => 1-anteisopentadecanoyl-sn-glycerol 3-phosphate (12-methyl-tetradecanoyl, anteiso-C15) + CoA | cytosol | 2.3.1.15 | WP_001877125.1 or (SAG0049_RS113600 and SAG0049_RS115615) | -
anteisopentadecanoyl-1-acylglycerol-3-phosphate O-acyltransferase | 1-anteisopentadecanoyl-sn-glycerol 3-phosphate (12-methyl-tetradecanoyl, anteiso-C15) + fa4coa,Anteiso-C15:0 CoA Anteisopentadecanoyl-CoA => CoA + H+ + 1,2-dianteisopentadecanoyl-sn-glycerol 3-phosphate (12-methyl-tetradecanoyl, anteiso-C15) | cytosol | 2.3.1.51 | SAG0049_RS119515 | -
anteisopentadecanoyl-phosphatidate cytidylyltransferase | CTP + H+ + 1,2-dianteisopentadecanoyl-sn-glycerol 3-phosphate (12-methyl-tetradecanoyl, anteiso-C15) => CDP-1,2-dianteisopentadecanoylglycerol (12-methyl-tetradecanoyl, anteiso-C15) + Diphosphate | cytosol | 2.7.7.41 | SAG0049_RS117045 or QOR44_RS09075 [WP_000664686.1] | -
anteisopentadecanoyl-CDPdiacylglycerolsn-glycerol-3-phosphate 3-phosphatidyltransferase | CDP-1,2-dianteisopentadecanoylglycerol (12-methyl-tetradecanoyl, anteiso-C15) + Glycerol 3-phosphate => CMP + H+ + Phosphatidylglycerophosphate (12-methyl-tetradecanoyl, anteiso-C15) | cytosol | 2.7.8.5 | SAG0049_RS111960 or WP_000976003.1 | -
anteisopentadecanoyl-Phosphatidylglycerophosphate phosphohydrolase | H2O + Phosphatidylglycerophosphate (12-methyl-tetradecanoyl, anteiso-C15) => Phosphatidylglycerol (12-methyl-tetradecanoyl, anteiso-C15) + phosphate | cytosol | 3.1.3.27 | SAG0049_RS112690 | -
anteisoheptadecanoyl-glycerol-3-phosphate O-acyltransferase | fa12coa,Anteiso-C17:0 CoA Anteisoheptadecanoyl-CoA + Glycerol 3-phosphate => 1-anteisoheptadecanoyl-sn-glycerol 3-phosphate (14-methyl-hexadecanoyl, anteiso-C17) + CoA | cytosol | 2.3.1.15 | WP_001877125.1 or (SAG0049_RS115615 and SAG0049_RS113600) | -
anteisoheptadecanoyl-1-acylglycerol-3-phosphate O-acyltransferase | 1-anteisoheptadecanoyl-sn-glycerol 3-phosphate (14-methyl-hexadecanoyl, anteiso-C17) + fa12coa,Anteiso-C17:0 CoA Anteisoheptadecanoyl-CoA => CoA + 1,2-dianteisoheptadecanoyl-sn-glycerol 3-phosphate (14-methyl-hexadecanoyl, anteiso-C17) | cytosol | 2.3.1.51 | SAG0049_RS119515 | -
anteisoheptadecanoyl-phosphatidate cytidylyltransferase | CTP + H+ + 1,2-dianteisoheptadecanoyl-sn-glycerol 3-phosphate (14-methyl-hexadecanoyl, anteiso-C17) => CDP-1,2-dianteisoheptadecanoylglycerol (14-methyl-hexadecanoyl, anteiso-C17) + Diphosphate | cytosol | 2.7.7.41 | QOR44_RS09075 [WP_000664686.1] or SAG0049_RS117045 | -
anteisoheptadecanoyl-CDPdiacylglycerolsn-glycerol-3-phosphate 3-phosphatidyltransferase | CDP-1,2-dianteisoheptadecanoylglycerol (14-methyl-hexadecanoyl, anteiso-C17) + Glycerol 3-phosphate => CMP + H+ + Phosphatidylglycerophosphate (14-methyl-hexadecanoyl, anteiso-C17) | cytosol | 2.7.8.5 | WP_000976003.1 or SAG0049_RS111960 | -
anteisoheptadecanoyl-Phosphatidylglycerophosphate phosphohydrolase | H2O + Phosphatidylglycerophosphate (14-methyl-hexadecanoyl, anteiso-C17) => Phosphatidylglycerol (14-methyl-hexadecanoyl, anteiso-C17) + phosphate | cytosol | 3.1.3.27 | SAG0049_RS112690 | -
anteisoheptadecanoyl-CDPdiacylglycerol-serine O-phosphatidyltransferase | CDP-1,2-dianteisoheptadecanoylglycerol (14-methyl-hexadecanoyl, anteiso-C17) + L-serine => CMP + H+ + Phosphatidylserine (14-methyl-hexadecanoyl, anteiso-C17) | cytosol | 2.7.8.8 | - | -
anteisoheptadecanoyl-phosphatidylserine decarboxylase | H+ + Phosphatidylserine (14-methyl-hexadecanoyl, anteiso-C17) => CO2 + Phosphatidylethanolamine (14-methyl-hexadecanoyl, anteiso-C17) | cytosol | 4.1.1.65 | - | -
anteisoheptadecanoyl-phosphatidic acid phosphatase | H2O + 1,2-dianteisoheptadecanoyl-sn-glycerol 3-phosphate (14-methyl-hexadecanoyl, anteiso-C17) => 1,2-Dianteisoheptadecanoyl-sn-glycerol + phosphate | cytosol | 3.1.3.4 | - | -
anteisoheptadecanoyl-UDP-glucosyltransferase (monoglucosyl) | 1,2-Dianteisoheptadecanoyl-sn-glycerol + UDPglucose <=> H+ + Monoglucosyl-1,2 dianteisoheptadecanoylglycerol + UDP | cytosol | - | - | -
anteisoheptadecanoyl-UDP-glucosyltransferase (diglucosyl) | Monoglucosyl-1,2 dianteisoheptadecanoylglycerol + UDPglucose <=> Diglucosyl-1,2 dianteisoheptadecanoylglycerol + H+ + UDP | cytosol | - | - | -
anteisoheptadecanoyl-Diacylglycerol kinase | 1,2-Dianteisoheptadecanoyl-sn-glycerol + ATP => ADP + H+ + 1,2-dianteisoheptadecanoyl-sn-glycerol 3-phosphate (14-methyl-hexadecanoyl, anteiso-C17) | cytosol | 2.7.1.107 | WP_000744293.1 or SAG0049_RS120335 or WP_000177413.1 or WP_000833757.1 | -
isotetradecanoyl-glycerol-3-phosphate O-acyltransferase | Glycerol 3-phosphate + H+ + fa1coa,Iso-C14:0 CoA Isotetradecanoyl-CoA => 1-isotetradecanoyl-sn-glycerol 3-phosphate (12-methyl-tridecanoyl, iso-C14) + CoA | cytosol | 2.3.1.15 | WP_001877125.1 or (SAG0049_RS113600 and SAG0049_RS115615) | -
isotetradecanoyl-1-acylglycerol-3-phosphate O-acyltransferase | 1-isotetradecanoyl-sn-glycerol 3-phosphate (12-methyl-tridecanoyl, iso-C14) + fa1coa,Iso-C14:0 CoA Isotetradecanoyl-CoA => CoA + H+ + 1,2-diisotetradecanoyl-sn-glycerol 3-phosphate (12-methyl-tridecanoyl, iso-C14) | cytosol | 2.3.1.51 | SAG0049_RS119515 | -
isotetradecanoyl-phosphatidate cytidylyltransferase | CTP + H+ + 1,2-diisotetradecanoyl-sn-glycerol 3-phosphate (12-methyl-tridecanoyl, iso-C14) => CDP-1,2-diisotetradecanoylglycerol (12-methyl-tridecanoyl, iso-C14) + Diphosphate | cytosol | 2.7.7.41 | QOR44_RS09075 [WP_000664686.1] or SAG0049_RS117045 | -
isotetradecanoyl-CDPdiacylglycerolsn-glycerol-3-phosphate 3-phosphatidyltransferase | CDP-1,2-diisotetradecanoylglycerol (12-methyl-tridecanoyl, iso-C14) + Glycerol 3-phosphate => CMP + H+ + Phosphatidylglycerophosphate (12-methyltridecanoyl, iso-C14) | cytosol | 2.7.8.5 | WP_000976003.1 or SAG0049_RS111960 | -
isotetradecanoyl-Phosphatidylglycerophosphate phosphohydrolase | H2O + Phosphatidylglycerophosphate (12-methyltridecanoyl, iso-C14) => Phosphatidylglycerol (12-methyltridecanoyl, iso-C14) + phosphate | cytosol | 3.1.3.27 | SAG0049_RS112690 | -
isopentadecanoyl-glycerol-3-phosphate O-acyltransferase | Glycerol 3-phosphate + H+ + fa3coa,Iso-C15:0 CoA Isopentadecanoyl-CoA => 1-isopentadecanoyl-sn-glycerol 3-phosphate (13-methyl-tetradecanoyl, iso-C15) + CoA | cytosol | 2.3.1.15 | WP_001877125.1 or (SAG0049_RS115615 and SAG0049_RS113600) | -
isopentadecanoyl-1-acylglycerol-3-phosphate O-acyltransferase | 1-isopentadecanoyl-sn-glycerol 3-phosphate (13-methyl-tetradecanoyl, iso-C15) + fa3coa,Iso-C15:0 CoA Isopentadecanoyl-CoA => CoA + H+ + 1,2-diisopentadecanoyl-sn-glycerol 3-phosphate (13-methyl-tetradecanoyl, iso-C15) | cytosol | 2.3.1.51 | SAG0049_RS119515 | -
isopentadecanoyl-phosphatidate cytidylyltransferase | CTP + H+ + 1,2-diisopentadecanoyl-sn-glycerol 3-phosphate (13-methyl-tetradecanoyl, iso-C15) => CDP-1,2-diisopentadecanoylglycerol (13-methyl-tetradecanoyl, iso-C15) + Diphosphate | cytosol | 2.7.7.41 | SAG0049_RS117045 or QOR44_RS09075 [WP_000664686.1] | -
isopentadecanoyl-CDPdiacylglycerolsn-glycerol-3-phosphate 3-phosphatidyltransferase | CDP-1,2-diisopentadecanoylglycerol (13-methyl-tetradecanoyl, iso-C15) + Glycerol 3-phosphate => CMP + H+ + Phosphatidylglycerophosphate (13-methyltetradecanoyl, iso-C15) | cytosol | 2.7.8.5 | SAG0049_RS111960 or WP_000976003.1 | -
isopentadecanoyl-Phosphatidylglycerophosphate phosphohydrolase | H2O + Phosphatidylglycerophosphate (13-methyltetradecanoyl, iso-C15) => Phosphatidylglycerol (13-methyltetradecanoyl, iso-C15) + phosphate | cytosol | 3.1.3.27 | SAG0049_RS112690 | -
isohexadecanoyl-glycerol-3-phosphate O-acyltransferase | Glycerol 3-phosphate + H+ + fa6coa,Iso-C16:0 CoA Isohexadecanoyl-CoA => 1-isohexadecanoyl-sn-glycerol 3-phosphate (14-methyl-pentadecanoyl, iso-C16) + CoA | cytosol | 2.3.1.15 | WP_001877125.1 or (SAG0049_RS115615 and SAG0049_RS113600) | -
isohexadecanoyl-1-acylglycerol-3-phosphate O-acyltransferase | 1-isohexadecanoyl-sn-glycerol 3-phosphate (14-methyl-pentadecanoyl, iso-C16) + fa6coa,Iso-C16:0 CoA Isohexadecanoyl-CoA => CoA + H+ + 1,2-diisohexadecanoyl-sn-glycerol 3-phosphate (14-methyl-pentadecanoyl, iso-C16) | cytosol | 2.3.1.51 | SAG0049_RS119515 | -
isohexadecanoyl-phosphatidate cytidylyltransferase | CTP + H+ + 1,2-diisohexadecanoyl-sn-glycerol 3-phosphate (14-methyl-pentadecanoyl, iso-C16) => CDP-1,2-diisohexadecanoylglycerol (14-methyl-pentadecanoyl, iso-C16) + Diphosphate | cytosol | 2.7.7.41 | QOR44_RS09075 [WP_000664686.1] or SAG0049_RS117045 | -
isohexadecanoyl-CDPdiacylglycerolsn-glycerol-3-phosphate 3-phosphatidyltransferase | CDP-1,2-diisohexadecanoylglycerol (14-methyl-pentadecanoyl, iso-C16) + Glycerol 3-phosphate => CMP + H+ + Phosphatidylglycerophosphate (14-methylpentadecanoyl, iso-C16) | cytosol | 2.7.8.5 | WP_000976003.1 or SAG0049_RS111960 | -
isohexadecanoyl-Phosphatidylglycerophosphate phosphohydrolase | H2O + Phosphatidylglycerophosphate (14-methylpentadecanoyl, iso-C16) => Phosphatidylglycerol (14-methylpentadecanoyl, iso-C16) + phosphate | cytosol | 3.1.3.27 | SAG0049_RS112690 | -
isoheptadecanoyl-glycerol-3-phosphate O-acyltransferase | Glycerol 3-phosphate + fa11coa, Iso-C17:0 CoA Isoheptadecanoyl-CoA => 1-isoheptadecanoyl-sn-glycerol 3-phosphate (15-methyl-hexadecanoyl, iso-C17) + CoA | cytosol | 2.3.1.15 | WP_001877125.1 or (SAG0049_RS113600 and SAG0049_RS115615) | -
isoheptadecanoyl-1-acylglycerol-3-phosphate O-acyltransferase | 1-isoheptadecanoyl-sn-glycerol 3-phosphate (15-methyl-hexadecanoyl, iso-C17) + fa11coa, Iso-C17:0 CoA Isoheptadecanoyl-CoA => CoA + 1,2-diisoheptadecanoyl-sn-glycerol 3-phosphate (15-methyl-hexadecanoyl, iso-C17) | cytosol | 2.3.1.51 | SAG0049_RS119515 | -
isoheptadecanoyl-phosphatidate cytidylyltransferase | CTP + H+ + 1,2-diisoheptadecanoyl-sn-glycerol 3-phosphate (15-methyl-hexadecanoyl, iso-C17) => CDP-1,2-diisoheptadecanoylglycerol (15-methyl-hexadecanoyl, iso-C17) + Diphosphate | cytosol | 2.7.7.41 | SAG0049_RS117045 or QOR44_RS09075 [WP_000664686.1] | -
isoheptadecanoyl-CDPdiacylglycerolsn-glycerol-3-phosphate 3-phosphatidyltransferase | CDP-1,2-diisoheptadecanoylglycerol (15-methyl-hexadecanoyl, iso-C17) + Glycerol 3-phosphate => CMP + H+ + Phosphatidylglycerophosphate (15-methyl-hexadecanoyl, iso-C17) | cytosol | 2.7.8.5 | SAG0049_RS111960 or WP_000976003.1 | -
isoheptadecanoyl-Phosphatidylglycerophosphate phosphohydrolase | H2O + Phosphatidylglycerophosphate (15-methyl-hexadecanoyl, iso-C17) => Phosphatidylglycerol (15-methyl-hexadecanoyl, iso-C17) + phosphate | cytosol | 3.1.3.27 | SAG0049_RS112690 | -
isoheptadecanoyl-CDPdiacylglycerol-serine O-phosphatidyltransferase | CDP-1,2-diisoheptadecanoylglycerol (15-methyl-hexadecanoyl, iso-C17) + L-serine => CMP + H+ + Phosphatidylserine (15-methyl-hexadecanoyl, iso-C17) | cytosol | 2.7.8.8 | - | -
isoheptadecanoyl-phosphatidylserine decarboxylase | H+ + Phosphatidylserine (15-methyl-hexadecanoyl, iso-C17) => CO2 + Phosphatidylethanolamine (15-methyl-hexadecanoyl, iso-C17) | cytosol | 4.1.1.65 | - | -
isoheptadecanoyl-phosphatidic acid phosphatase | H2O + 1,2-diisoheptadecanoyl-sn-glycerol 3-phosphate (15-methyl-hexadecanoyl, iso-C17) => 1,2-Diisoheptadecanoyl-sn-glycerol + phosphate | cytosol | 3.1.3.4 | - | -
isoheptadecanoyl-Diacylglycerol kinase | 1,2-Diisoheptadecanoyl-sn-glycerol + ATP => ADP + H+ + 1,2-diisoheptadecanoyl-sn-glycerol 3-phosphate (15-methyl-hexadecanoyl, iso-C17) | cytosol | 2.7.1.107 | WP_000177413.1 or WP_000833757.1 or WP_000744293.1 or SAG0049_RS120335 | -
glycerol-3-phosphate cytidylyltransferase | CTP + Glycerol 3-phosphate + H+ => CDPglycerol + Diphosphate | cytosol | 2.7.7.39 | - | -
Glycerol-3-Phosphate Dehydrogenase (NAD) | Glycerol 3-phosphate + NAD+ <=> Dihydroxyacetone phosphate + H+ + NADH | cytosol | 1.1.1.94 | SAG0049_RS121435 or SAG0049_RS121435 | -
glycerol-3-phosphate dehydrogenase (NADP) | Glycerol 3-phosphate + NADP+ => Dihydroxyacetone phosphate + H+ + NADPH | cytosol | 1.1.1.94 | SAG0049_RS121435 or SAG0049_RS121435 | -
glycerol 3 phosphate oxidase | Glycerol 3-phosphate + O2 => Dihydroxyacetone phosphate + Hydrogen peroxide | cytosol | 1.1.3.21 | SAG0049_RS116575 or glpO [WP_000396084.1] | -
apolipoprotein N acyl transferase | Acetyl-CoA + H2O + 2,3,4,5-Tetrahydrodipicolinate <=> N Acetyl L 2 amino 6 oxopimelate + CoA | cytosol | 2.3.1.- | 1105252.3.1719.peg | -
CTP:D-fructose-6-phosphate 1-phosphotransferase | CTP + D-Fructose 6-phosphate <=> CDP + D-Fructose 1,6-bisphosphate + H+ | cytosol | - | SAG0049_RS116865 | -
diacylglycerol kinase (n-C12:0) | 1,2-Diacyl-sn-glycerol (didodecanoyl, n-C12:0) + ATP => ADP + H+ + 1,2-didodecanoyl-sn-glycerol 3-phosphate | cytosol | 2.7.1.107 | WP_000833757.1 or WP_000177413.1 or SAG0049_RS120335 or WP_000744293.1 | -
diacylglycerol kinase (n-C14:0) | 1,2-Diacyl-sn-glycerol (ditetradecanoyl, n-C14:0) + ATP => ADP + H+ + 1,2-ditetradecanoyl-sn-glycerol 3-phosphate | cytosol | 2.7.1.107 | WP_000744293.1 or SAG0049_RS120335 or WP_000177413.1 or WP_000833757.1 | -
diacylglycerol kinase (n-C14:1) | 1,2-Diacyl-sn-glycerol (ditetradec-7-enoyl, n-C14:1) + ATP => ADP + H+ + 1,2-ditetradec-7-enoyl-sn-glycerol 3-phosphate | cytosol | 2.7.1.107 | WP_000744293.1 or SAG0049_RS120335 or WP_000177413.1 or WP_000833757.1 | -
diacylglycerol kinase (n-C16:0) | 1,2-Diacyl-sn-glycerol (dihexadecanoyl, n-C16:0) + ATP => ADP + H+ + 1,2-dihexadecanoyl-sn-glycerol 3-phosphate | cytosol | 2.7.1.107 | WP_000744293.1 or SAG0049_RS120335 or WP_000177413.1 or WP_000833757.1 | -
diacylglycerol kinase (n-C16:1) | 1,2-Diacyl-sn-glycerol (dihexadec-9-enoyl, n-C16:1) + ATP => ADP + H+ + 1,2-dihexadec-9-enoyl-sn-glycerol 3-phosphate | cytosol | 2.7.1.107 | WP_000177413.1 or WP_000833757.1 or WP_000744293.1 or SAG0049_RS120335 | -
diacylglycerol kinase (n-C18:1) | 1,2-Diacyl-sn-glycerol (dioctadec-11-enoyl, n-C18:1) + ATP => ADP + H+ + 1,2-dioctadec-11-enoyl-sn-glycerol 3-phosphate | cytosol | 2.7.1.107 | SAG0049_RS120335 or WP_000744293.1 or WP_000833757.1 or WP_000177413.1 | -
Ethanolamine-Phosphate Cytidylyltransferase | (2-Aminoethyl)phosphonate + CTP + H+ => CMP-2-aminoethylphosphonate + Diphosphate | cytosol | 2.7.7.14 | SAG0049_RS112935 | -
Glycerophosphodiester Phosphodiesterase (Glycerophosphocholine) | sn-Glycero-3-phosphocholine + H2O => Choline + Glycerol 3-phosphate + H+ | cytosol | 3.1.4.2, 3.1.4.46 | WP_000942626.1 or SAG0049_RS120755 | -
Choline dehydrogenase (NADP) | Choline + NADP+ <=> betaine aldehyde + H+ + NADPH | cytosol | - | SAG0049_RS113750 or SAG0049_RS118505 or QOR44_RS07990 [WP_001200719.1] or SAG0049_RS113755 | -
Choline Kinase | ATP + Choline => ADP + choline phosphate(1-) + H+ | cytosol | 2.7.1.32 | SAG0049_RS118060 or WP_000659719.1 | -
Glycerophosphodiester phosphodiesterase (Glycerophosphoethanolamine) | sn-Glycero-3-phosphoethanolamine + H2O => Ethanolamine + Glycerol 3-phosphate + H+ | cytosol | 3.1.4.46 | WP_000942626.1 or SAG0049_RS120755 | -
Glycerophosphodiester phosphodiesterase (Glycerophosphoglycerol) | Glycerophosphoglycerol + H2O => Glycerol 3-phosphate + Glycerol + H+ | cytosol | 3.1.4.46 | WP_000942626.1 or SAG0049_RS120755 | -
anteisopentadecanoyl-Diacylglycerol kinase | 1,2-Dianteisopentadecanoyl-sn-glycerol + ATP => ADP + H+ + 1,2-dianteisopentadecanoyl-sn-glycerol 3-phosphate (12-methyl-tetradecanoyl, anteiso-C15) | cytosol | 2.7.1.107 | WP_000744293.1 or SAG0049_RS120335 or WP_000177413.1 or WP_000833757.1 | -
isohexadecanoyl-Diacylglycerol kinase | 1,2-Diisohexadecanoyl-sn-glycerol + ATP => ADP + H+ + 1,2-diisohexadecanoyl-sn-glycerol 3-phosphate (14-methyl-pentadecanoyl, iso-C16) | cytosol | 2.7.1.107 | SAG0049_RS120335 or WP_000744293.1 or WP_000833757.1 or WP_000177413.1 | -
isopentadecanoyl-Diacylglycerol kinase | 1,2-Diisopentadecanoyl-sn-glycerol + ATP => ADP + H+ + 1,2-diisopentadecanoyl-sn-glycerol 3-phosphate (13-methyl-tetradecanoyl, iso-C15) | cytosol | 2.7.1.107 | WP_000744293.1 or SAG0049_RS120335 or WP_000177413.1 or WP_000833757.1 | -
isotetradecanoyl-Diacylglycerol kinase | 1,2-Diisotetradecanoyl-sn-glycerol + ATP => ADP + H+ + 1,2-diisotetradecanoyl-sn-glycerol 3-phosphate (12-methyl-tridecanoyl, iso-C14) | cytosol | 2.7.1.107 | WP_000177413.1 or WP_000833757.1 or WP_000744293.1 or SAG0049_RS120335 | -
Lysolecithin 2,3-acylmutase | 2-Acyl-Sn-Glycero-3-Phosphocholine <=> lysophosphatidylcholine | cytosol | - | glmM [WP_000521427.1] or SAG0049_RS119000 | -
CTP:N-methylethanolamine-phosphate cytidylyltransferase | N-methylethanolaminium phosphate(1-) + CTP + H+ <=> CDP-N-methylethanolamine + Diphosphate | cytosol | - | SAG0049_RS117595 or WP_001865311.1 | -
Phosphoethanolamine Cytidyltransferase | CTP + O-phosphonatoethanaminium(1-) + H+ => CDP-ethanolamine(1-) + Diphosphate | cytosol | 2.7.7.14 | SAG0049_RS112935 | -
Alkyl Acylglycerol Phosphoethanolamine Transferase | 1-alkyl 2-acylglycerol + CDP-ethanolamine(1-) + H+ => 1-alkyl 2-acylglycerol 3-phosphoethanolamine + CMP + H2O | cytosol | - | mraY [WP_000480020.1] or SAG0049_RS116505 | -

Genes: WP_001045399.1, SAG0049_RS120990, SAG0049_RS119515, mraY, SAG0049_RS116505, 1105252.3.1719.peg, SAG0049_RS113750, SAG0049_RS118505, QOR44_RS07990, SAG0049_RS113755, SAG0049_RS118060, WP_000659719.1, SAG0049_RS115110, SAG0049_RS116865, WP_000833757.1, WP_000177413.1, SAG0049_RS120335, WP_000744293.1, SAG0049_RS117045, QOR44_RS09075, SAG0049_RS112935, WP_001877125.1, SAG0049_RS115615, SAG0049_RS113600, SAG0049_RS121435, SAG0049_RS116575, glpO, QOR44_RS01865, SAG0049_RS116290, SAG0049_RS114600, QOR44_RS09470, SAG0049_RS116580, WP_000093523.1, WP_000942626.1, SAG0049_RS120755, glmM, SAG0049_RS119000, SAG0049_RS117595, WP_001865311.1, SAG0049_RS112690, WP_000976003.1, SAG0049_RS111960